Butanoate metabolism - Corynebacterium diphtheriae 241
KEGG pathway cdp00650
Organism: Corynebacterium diphtheriae 241 (Prokaryotes > Bacteria > Actinomycetota > Corynebacterium)
Derived from the reference map by orthology, which does not show that the pathway is active here.
Class: Metabolism > Carbohydrate metabolism

## Reactions
- Succinate semialdehyde => Succinate. Succinate semialdehyde + NAD+ + H2O <=> Succinate + NADH + H+ (R00713, EC 1.2.1.16). Catalysed by succinate-semialdehyde dehydrogenase / glutarate-semialdehyde dehydrogenase: CD241_0747, CD241_2216.
- Succinate semialdehyde => Succinate. Succinate semialdehyde + NADP+ + H2O <=> Succinate + NADPH + H+ (R00714, EC 1.2.1.16, 1.2.1.79). Catalysed by succinate-semialdehyde dehydrogenase / glutarate-semialdehyde dehydrogenase: CD241_0747, CD241_2216.
- Succinate <=> Fumarate. Quinone + Succinate <=> Hydroquinone + Fumarate (R02164, EC 1.3.5.1). Catalysed by succinate dehydrogenase flavoprotein subunit: sdhA (CD241_0310); succinate dehydrogenase iron-sulfur subunit: sdhC (CD241_0311); succinate dehydrogenase cytochrome b subunit: sdhB (CD241_0309).
- Pyruvate => Acetyl-CoA. Acetyl-CoA + Formate <=> CoA + Pyruvate (R00212, EC 2.3.1.54). Catalysed by formate C-acetyltransferase: pflB (CD241_0320).
- Pyruvate => (S)-2-Acetolactate. (S)-2-Acetolactate + CO2 <=> 2 Pyruvate (R00226, EC 2.2.1.6). Catalysed by acetolactate synthase I/II/III large subunit: ilvB (CD241_1008); acetolactate synthase I/III small subunit: ilvN (CD241_1009).
- (S)-2-Acetolactate => (R)-Acetoin. (S)-2-Acetolactate <=> (R)-Acetoin + CO2 (R02948, EC 4.1.1.5). Catalysed by acetolactate decarboxylase: alsD (CD241_0898).
- (R)-Acetoin <=> (R,R)-Butane-2,3-diol. (R,R)-Butane-2,3-diol + NAD+ <=> (R)-Acetoin + NADH + H+ (R02946, EC 1.1.1.4). Catalysed by (R,R)-butanediol dehydrogenase / meso-butanediol dehydrogenase / diacetyl reductase: CD241_2036.
- Diacetyl => (R)-Acetoin. (R)-Acetoin + NAD+ <=> Diacetyl + NADH + H+ (R02855, EC 1.1.1.303). Catalysed by (R,R)-butanediol dehydrogenase / meso-butanediol dehydrogenase / diacetyl reductase: CD241_2036.
- Succinyl-CoA <=> Succinate. Succinyl-CoA + Acetate <=> Acetyl-CoA + Succinate (R10343, EC 2.8.3.18). Catalysed by succinyl-CoA:acetate CoA-transferase: cat1 (CD241_1814).
- meso-2,3-Butanediol <=> (S)-Acetoin. meso-2,3-Butanediol + NAD+ <=> (S)-Acetoin + NADH + H+ (R10504, EC 1.1.1.-). Catalysed by (R,R)-butanediol dehydrogenase / meso-butanediol dehydrogenase / diacetyl reductase: CD241_2036.

## Compounds on the reference map, across all species
Pyruvate; Acetyl-CoA; L-Glutamate; 2-Oxoglutarate; Succinate; Succinyl-CoA; Fumarate; Methanol; Butanoyl-CoA; Acetoacetate; Acetone; Succinate semialdehyde; Butanoic acid; Acetoacetyl-CoA; 4-Aminobutanoate; (S)-3-Hydroxy-3-methylglutaryl-CoA; (R)-Malate; Diacetyl; (R)-Acetoin; Crotonoyl-CoA; 4-Hydroxybutanoic acid; (R)-3-Hydroxybutanoate; (S)-3-Hydroxybutanoyl-CoA; Maleic acid; Butanal; (S)-Acetoin; Propan-2-ol; Vinylacetyl-CoA; Glutaconyl-1-CoA; Butanoylphosphate; 2-Hydroxyglutarate; (R,R)-Butane-2,3-diol; (S,S)-Butane-2,3-diol; 2-Hydroxyglutaryl-CoA; (R)-3-Hydroxybutanoyl-CoA; (R)-3-((R)-3-Hydroxybutanoyloxy)butanoate; (S)-2-Acetolactate; 1-Butanol; Poly-beta-hydroxybutyrate; 3-Butynoate; 3-Butyn-1-al; 3-Butyn-1-ol; 4-Hydroxybutyryl-CoA; Methyl acetate; meso-2,3-Butanediol; Propane; Butane

## Related pathways
- Glycolysis / Gluconeogenesis; Citrate cycle (TCA cycle); Alanine, aspartate and glutamate metabolism; Arginine and proline metabolism; Pyruvate metabolism; Vitamin B6 metabolism
